Ascorbate and aldarate metabolism in Acinetobacter baumannii OIFC109
Subsystem of AGORA2 Acinetobacter baumannii OIFC109, a genome-scale metabolic model of Acinetobacter baumannii OIFC109, version 2.01. It holds 5 reactions and 4 genes.

1. L-Arabinonate hydro-lyase (ARABTH), EC 4.2.1.25
   L-Arabinonate <=> 2-Dehydro-3-deoxy-L-pentonate + Water  (cytosol)
   Genes: ACIN5109_RS17065

2. galactarate dehydratase (GALCTD), EC 4.2.1.42
   D-Galactarate => 5-Dehydro-4-deoxy-D-glucarate + Water  (cytosol)
   Genes: ACIN5109_RS12145

3. 5-Dehydro-4-deoxy-D-glucarate hydro-lyase (decarboxylating), irreversible (D4DGCDi)
   5-Dehydro-4-deoxy-D-glucarate + proton => 2,5-Dioxopentanoate + Carbon dioxide + Water  (cytosol)
   Genes: ACIN5109_RS12130

4. glucarate dehydratase (GLCRD), EC 4.2.1.40
   D-glucarate(2-) => 5-Dehydro-4-deoxy-D-glucarate + Water  (cytosol)
   Genes: ACIN5109_RS12135

5. D-glucarate hydro-lyase (GLCRHL), EC 4.2.1.40
   D-glucarate(2-) => 2-Dehydro-3-deoxy-D-glucarate + Water  (cytosol)
   Genes: ACIN5109_RS12135